Alternate Carbon and Nitrogen source, Amines and Polyamines Metabolism in an organism or community that the file does not name
Subsystem of SRR9205716.asm1 (Gibbons-Lab/2021_microbiome_course_data), a genome-scale metabolic model of an organism or community that the file does not name. It holds 8 reactions and 2 genes.
The model file names no subsystems; reactions are grouped by the subsystem or pathway that their identifiers have in BiGG, VMH, KEGG or MetaCyc, so a group may be only a fragment of its pathway.

- Choline sulfate + H2O -> Choline + H+ + Sulfate in the cytosol. CHOLINE-SULFATASE-RXN (EC 3.1.6.6), encoded by k141_126_230.
- L-Carnitine + NAD+ -> 3 dehydrocarnitine + H+ + NADH in the cytosol. Carnitine 3 dehydrogenase, no gene assigned.
- 3 dehydrocarnitine + Succinyl-CoA -> 3 dehydrocarnitine coenzyme A + Succinate in the cytosol. 3 oxoacid CoA transferase  Succinyl CoA dehydrocarnitine, no gene assigned.
- CoA + 3 dehydrocarnitine coenzyme A <-> Acetyl-CoA + Glycine betaine coenzyme A in the cytosol. Glycine betaine CoA C acetyltransferase, no gene assigned.
- Glycine betaine coenzyme A + H2O -> CoA + Glycine betaine + H+ in the cytosol. Glycine betaine CoA thioesterase, no gene assigned.
- Glycine betaine + H2O + O2 -> N,N-Dimethylglycine + Formaldehyde + Hydrogen peroxide in the cytosol. Glycine betaine demethylase, no gene assigned.
- N,N-Dimethylglycine + H2O + NAD+ <-> Formaldehyde + H+ + NADH + Sarcosine in the cytosol. Dimethylglycine dehydrogenase, no gene assigned.
- O2 + Sarcosine + 5,6,7,8-Tetrahydrofolate -> Glycine + Hydrogen peroxide + 5,10-Methylenetetrahydrofolate in the cytosol. Sarcosine oxidase  tetrahydrofolate dependent, encoded by k141_97_4.